salinosporamide A biosynthesis in Stanieria cyanosphaera
Subsystem of Stanieria-Cyanosphaera (paromita98/RECONSTRUCTION-OF-GENOME-SCALE-METABOLIC-MODEL), a genome-scale metabolic model of Stanieria cyanosphaera. It holds 12 reactions.

reaction | equation | compartment | EC | gene rule | PMID
rxn01138_c0: Adenosine:phosphate alpha-D-ribosyltransferase | Phosphate + Adenosine <=> Adenine + Ribose 1-phosphate | cytosol | 2.4.2.1 | - | -
rxn01859_c0: Deoxyadenosine:orthophosphate ribosyltransferase | Phosphate + Deoxyadenosine <=> Adenine + deoxyribose-1-phosphate | cytosol | 2.4.2.1 | - | -
rxn01446_c0: Deoxyguanosine:orthophosphate ribosyltransferase | Phosphate + Deoxyguanosine <=> Guanine + deoxyribose-1-phosphate | cytosol | 2.4.2.1 | - | -
rxn01548_c0: guanosine:phosphate alpha-D-ribosyltransferase | Phosphate + Guanosine <=> Ribose 1-phosphate + Guanine | cytosol | 2.4.2.1 | - | -
rxn01358_c0: inosine:phosphate alpha-D-ribosyltransferase | Phosphate + Inosine <=> Ribose 1-phosphate + HYXN | cytosol | 2.4.2.1 | - | -
rxn01985_c0: Deoxyinosine:orthophosphate ribosyltransferase | Phosphate + Deoxyinosine <=> HYXN + deoxyribose-1-phosphate | cytosol | 2.4.2.1 | - | -
rxn01799_c0: deoxyuridine:orthophosphate 2-deoxy-D-ribosyltransferase | Phosphate + Deoxyuridine <=> Uracil + deoxyribose-1-phosphate | cytosol | 2.4.2.1 | - | -
rxn01684_c0: purine-nucleoside:phosphate ribosyltransferase | Phosphate + Nebularine <=> Ribose 1-phosphate + Purine | cytosol | 2.4.2.1 | - | -
rxn01256_c0: Chorismate pyruvatemutase | Chorismate => Prephenate | cytosol | 5.4.99.5 | - | -
rxn01646_c0: N-Ribosylnicotinamide:orthophosphate ribosyltransferase | Phosphate + N-Ribosylnicotinamide => H+ + Ribose 1-phosphate + Nicotinamide | cytosol | 2.4.2.1 | - | -
rxn01647_c0: Nicotinate D-ribonucleoside:orthophosphate ribosyltransferase | Phosphate + Nicotinate D-ribonucleoside => H+ + Ribose 1-phosphate + Niacin | cytosol | 2.4.2.1 | - | -
rxn01649_c0: Xanthosine:orthophosphate ribosyltransferase | Phosphate + Xanthosine => Ribose 1-phosphate + XAN | cytosol | 2.4.2.1 | - | -